A KEGG organism pathway
Organism: Bremerella sp. P1 (Prokaryotes > Bacteria > Planctomycetota > Bremerella)
The steps and any description are KEGG's general ones. This genome's genes are matched to them by orthology.

Reaction sequence 1
1. ADP => dADP. dADP + Thioredoxin disulfide + H2O <=> Thioredoxin + ADP (R02017, EC 1.17.4.1). Catalysed by ribonucleoside-diphosphate reductase alpha chain: PSR63_28045; ribonucleoside-diphosphate reductase beta chain: PSR63_28040.
2. dADP <=> dATP. ATP + dADP <=> ADP + dATP (R01137, EC 2.7.4.6). Catalysed by nucleoside-diphosphate kinase: ndk (PSR63_25790).
3. New starting compound: GDP => dGDP. dGDP + Thioredoxin disulfide + H2O <=> GDP + Thioredoxin (R02019, EC 1.17.4.1). Catalysed by ribonucleoside-diphosphate reductase alpha chain: PSR63_28045; ribonucleoside-diphosphate reductase beta chain: PSR63_28040.
4. dGDP <=> dGTP. ATP + dGDP <=> ADP + dGTP (R01857, EC 2.7.4.6). Catalysed by nucleoside-diphosphate kinase: ndk.
5. New starting compound: CDP => dCDP. dCDP + Thioredoxin disulfide + H2O <=> Thioredoxin + CDP (R02024, EC 1.17.4.1). Catalysed by ribonucleoside-diphosphate reductase alpha chain: PSR63_28045; ribonucleoside-diphosphate reductase beta chain: PSR63_28040.
6. dCDP <=> dCTP. ATP + dCDP <=> ADP + dCTP (R02326, EC 2.7.4.6). Catalysed by nucleoside-diphosphate kinase: ndk.
7. New starting compound: UDP <=> dUDP. dUDP + Thioredoxin disulfide + H2O <=> Thioredoxin + UDP (R02018, EC 1.17.4.1). Catalysed by ribonucleoside-diphosphate reductase alpha chain: PSR63_28045; ribonucleoside-diphosphate reductase beta chain: PSR63_28040.
8. dUDP <=> dUTP. ATP + dUDP <=> ADP + dUTP (R02331, EC 2.7.4.6). Catalysed by nucleoside-diphosphate kinase: ndk.

Reaction sequence 2
1. IMP => Xanthosine 5'-phosphate. IMP + NAD+ + H2O <=> Xanthosine 5'-phosphate + NADH + H+ (R01130, EC 1.1.1.205). Catalysed by IMP dehydrogenase: guaB (PSR63_01270).
2. Xanthosine 5'-phosphate => GMP. ATP + Xanthosine 5'-phosphate + Ammonia <=> AMP + Diphosphate + GMP (R01230, EC 6.3.5.2). Catalysed by GMP synthase (glutamine-hydrolysing): guaA (PSR63_01390), PSR63_05590. Alternatively: ATP + Xanthosine 5'-phosphate + L-Glutamine + H2O <=> AMP + Diphosphate + GMP + L-Glutamate (R01231, EC 6.3.5.2). Catalysed by GMP synthase (glutamine-hydrolysing): guaA, PSR63_05590.
3. GMP <=> GDP. ATP + GMP <=> ADP + GDP (R00332, EC 2.7.4.8). Catalysed by guanylate kinase: gmk (PSR63_20460).
4. GDP <=> GTP. ATP + GDP <=> ADP + GTP (R00330, EC 2.7.4.6). Catalysed by nucleoside-diphosphate kinase: ndk.

Reaction sequence 3
1. UMP <=> UDP. ATP + UMP <=> ADP + UDP (R00158, EC 2.7.4.22). Catalysed by uridylate kinase: pyrH (PSR63_16670).
2. UDP <=> UTP. ATP + UDP <=> ADP + UTP (R00156, EC 2.7.4.6). Catalysed by nucleoside-diphosphate kinase: ndk.
3. UTP => CTP. ATP + UTP + Ammonia <=> ADP + Orthophosphate + CTP (R00571, EC 6.3.4.2). Catalysed by CTP synthase: PSR63_17765. Alternatively: ATP + UTP + L-Glutamine + H2O <=> ADP + Orthophosphate + CTP + L-Glutamate (R00573, EC 6.3.4.2). Catalysed by CTP synthase: PSR63_17765.
4. CTP <=> CDP. ATP + CDP <=> ADP + CTP (R00570, EC 2.7.4.6). Catalysed by nucleoside-diphosphate kinase: ndk.

Reaction sequence 4
1. IMP => N6-(1,2-Dicarboxyethyl)-AMP. GTP + IMP + L-Aspartate <=> GDP + Orthophosphate + N6-(1,2-Dicarboxyethyl)-AMP (R01135, EC 6.3.4.4). Catalysed by adenylosuccinate synthase: PSR63_18160.
2. N6-(1,2-Dicarboxyethyl)-AMP => AMP. N6-(1,2-Dicarboxyethyl)-AMP <=> Fumarate + AMP (R01083, EC 4.3.2.2). Catalysed by adenylosuccinate lyase: purB (PSR63_03390).
3. AMP <=> ADP. ATP + AMP <=> 2 ADP (R00127, EC 2.7.4.3). Catalysed by adenylate kinase: PSR63_14185, PSR63_14405.
4. ADP <=> ATP. ATP + NDP <=> ADP + Nucleoside triphosphate (R00331, EC 2.7.4.6). Catalysed by nucleoside-diphosphate kinase: ndk.

Reaction sequence 5 (genes listed for only part of it)
1. UDP <=> dUDP. Reaction R02018 (PSR63_28045, PSR63_28040), as in step 7 of reaction sequence 1.
2. dUDP <=> dUTP. Reaction R02331 (ndk), as in step 8 of reaction sequence 1.
3. dUTP => dUMP. Reaction R02100. No gene is listed for this step.
4. dUMP => dTMP. dUMP + 5,10-Methylenetetrahydrofolate <=> Dihydrofolate + dTMP (R02101, EC 2.1.1.45). Catalysed by thymidylate synthase: PSR63_11630.
5. dTMP => dTDP. ATP + dTMP <=> ADP + dTDP (R02094, EC 2.7.4.9). Catalysed by dTMP kinase: tmk (PSR63_17845).
6. dTDP <=> dTTP. ATP + dTDP <=> ADP + dTTP (R02093, EC 2.7.4.6). Catalysed by nucleoside-diphosphate kinase: ndk.

Reaction sequence 6 (genes listed for only part of it)
1. GMP => Guanosine. GMP + H2O <=> Guanosine + Orthophosphate (R01227, EC 3.1.3.5). Catalysed by 5'-nucleotidase: PSR63_27390; 5'-nucleotidase: PSR63_19330; 5'/3'-nucleotidase: surE (PSR63_01510).
2. Guanosine <=> Guanine. Guanosine + Orthophosphate <=> Guanine + alpha-D-Ribose 1-phosphate (R02147, EC 2.4.2.1). Catalysed by purine-nucleoside phosphorylase: PSR63_08390, PSR63_08395.
3. Guanine => Xanthine. Reaction R01676. No gene is listed for this step.
4. Xanthine => Urate. Reaction R02103 or R02107. No gene is listed for this step.

Further reactions
- IMP => Inosine. IMP + H2O <=> Inosine + Orthophosphate (R01126, EC 3.1.3.5). Catalysed by 5'-nucleotidase: PSR63_27390; 5'-nucleotidase: PSR63_19330; 5'/3'-nucleotidase: surE.
- AMP => Adenosine. AMP + H2O <=> Adenosine + Orthophosphate (R00183, EC 3.1.3.5). Catalysed by 5'-nucleotidase: PSR63_27390; 5'-nucleotidase: PSR63_19330; 5'/3'-nucleotidase: surE.
- Inosine <=> Hypoxanthine. Inosine + Orthophosphate <=> Hypoxanthine + alpha-D-Ribose 1-phosphate (R01863, EC 2.4.2.1). Catalysed by purine-nucleoside phosphorylase: PSR63_08390, PSR63_08395.
- Adenine <=> AMP. AMP + Diphosphate <=> Adenine + 5-Phospho-alpha-D-ribose 1-diphosphate (R00190, EC 2.4.2.7). Catalysed by adenine phosphoribosyltransferase: PSR63_17625.
- Hypoxanthine => IMP. IMP + Diphosphate <=> Hypoxanthine + 5-Phospho-alpha-D-ribose 1-diphosphate (R01132, EC 2.4.2.8). Catalysed by hypoxanthine phosphoribosyltransferase: hpt (PSR63_13840).
- dGTP => Deoxyguanosine. dGTP + H2O <=> Deoxyguanosine + Triphosphate (R01856, EC 3.1.5.1). Catalysed by dGTPase: dgt (PSR63_09615).
- dGMP => Deoxyguanosine. dGMP + H2O <=> Deoxyguanosine + Orthophosphate (R01968, EC 3.1.3.5). Catalysed by 5'-nucleotidase: PSR63_27390; 5'-nucleotidase: PSR63_19330; 5'/3'-nucleotidase: surE.
- Deoxyguanosine <=> Guanine. Deoxyguanosine + Orthophosphate <=> Guanine + 2-Deoxy-D-ribose 1-phosphate (R01969, EC 2.4.2.1). Catalysed by purine-nucleoside phosphorylase: PSR63_08390, PSR63_08395.
- Guanine => GMP. GMP + Diphosphate <=> Guanine + 5-Phospho-alpha-D-ribose 1-diphosphate (R01229, EC 2.4.2.8). Catalysed by hypoxanthine phosphoribosyltransferase: hpt.
- dGMP <=> dGDP. ATP + dGMP <=> ADP + dGDP (R02090, EC 2.7.4.8). Catalysed by guanylate kinase: gmk.
- Cytosine => Uracil. Cytosine + H2O <=> Uracil + Ammonia (R00974, EC 3.5.4.1). Catalysed by cytosine/creatinine deaminase: PSR63_17665.
- UMP => Uridine. UMP + H2O <=> Uridine + Orthophosphate (R00963, EC 3.1.3.5). Catalysed by 5'-nucleotidase: PSR63_27390; 5'-nucleotidase: PSR63_19330; 5'/3'-nucleotidase: surE.
- CMP => Cytidine. CMP + H2O <=> Cytidine + Orthophosphate (R00511, EC 3.1.3.5). Catalysed by 5'-nucleotidase: PSR63_27390; 5'-nucleotidase: PSR63_19330; 5'/3'-nucleotidase: surE.
- CMP <=> CDP. ATP + CMP <=> ADP + CDP (R00512, EC 2.7.4.25). Catalysed by CMP/dCMP kinase: cmk (PSR63_17605).
- dUMP => dUDP. ATP + dUMP <=> ADP + dUDP (R02098, EC 2.7.4.9). Catalysed by dTMP kinase: tmk.
- dUMP => Deoxyuridine. dUMP + H2O <=> Deoxyuridine + Orthophosphate (R02102, EC 3.1.3.5). Catalysed by 5'-nucleotidase: PSR63_27390; 5'-nucleotidase: PSR63_19330; 5'/3'-nucleotidase: surE.
- dCMP => Deoxycytidine. dCMP + H2O <=> Deoxycytidine + Orthophosphate (R01664, EC 3.1.3.5). Catalysed by 5'-nucleotidase: PSR63_27390; 5'-nucleotidase: PSR63_19330; 5'/3'-nucleotidase: surE.
- dCMP <=> dCDP. ATP + dCMP <=> ADP + dCDP (R01665, EC 2.7.4.25). Catalysed by CMP/dCMP kinase: cmk.
- dCTP => dUTP. dCTP + H2O <=> dUTP + Ammonia (R02325, EC 3.5.4.13). Catalysed by dCTP deaminase: dcd (PSR63_21110).
- dTMP => Thymidine. dTMP + H2O <=> Thymidine + Orthophosphate (R01569, EC 3.1.3.5). Catalysed by 5'-nucleotidase: PSR63_27390; 5'-nucleotidase: PSR63_19330; 5'/3'-nucleotidase: surE.
- dTTP => dTMP. dTTP + H2O <=> dTMP + Diphosphate (R11323, EC 3.6.1.-). Catalysed by nucleoside triphosphate pyrophosphatase: PSR63_00020.
- Adenosine <=> Adenine. Adenosine + Orthophosphate <=> Adenine + alpha-D-Ribose 1-phosphate (R01561, EC 2.4.2.1). Catalysed by purine-nucleoside phosphorylase: PSR63_08390, PSR63_08395.
- Xanthine => Xanthosine 5'-phosphate. Xanthosine 5'-phosphate + Diphosphate <=> Xanthine + 5-Phospho-alpha-D-ribose 1-diphosphate (R02142, EC 2.4.2.8). Catalysed by hypoxanthine phosphoribosyltransferase: hpt.
- Xanthosine 5'-phosphate => Xanthosine. Xanthosine 5'-phosphate + H2O <=> Xanthosine + Orthophosphate (R02719, EC 3.1.3.5). Catalysed by 5'-nucleotidase: PSR63_27390; 5'-nucleotidase: PSR63_19330; 5'/3'-nucleotidase: surE.
- Xanthosine <=> Xanthine. Xanthosine + Orthophosphate <=> Xanthine + alpha-D-Ribose 1-phosphate (R02297, EC 2.4.2.1). Catalysed by purine-nucleoside phosphorylase: PSR63_08390, PSR63_08395.
- UTP => UMP. UTP + H2O <=> UMP + Diphosphate (R00662, EC 3.6.1.-). Catalysed by nucleoside triphosphate pyrophosphatase: PSR63_00020.
- CTP => CMP. CTP + H2O <=> CMP + Diphosphate (R00515, EC 3.6.1.-). Catalysed by nucleoside triphosphate pyrophosphatase: PSR63_00020.
- XTP => Xanthosine 5'-phosphate. XTP + H2O <=> Xanthosine 5'-phosphate + Diphosphate (R02720, EC 3.6.1.66). Catalysed by XTP/dITP diphosphohydrolase: rdgB (PSR63_14670), rdgB (PSR63_18335).
- dIDP <=> dITP. ATP + dIDP <=> ADP + dITP (R03530, EC 2.7.4.6). Catalysed by nucleoside-diphosphate kinase: ndk.
- dITP => 2'-Deoxyinosine 5'-phosphate. dITP + H2O <=> 2'-Deoxyinosine 5'-phosphate + Diphosphate (R03531, EC 3.6.1.66). Catalysed by XTP/dITP diphosphohydrolase: rdgB.
- 2'-Deoxyinosine 5'-phosphate => Deoxyinosine. 2'-Deoxyinosine 5'-phosphate + H2O <=> Deoxyinosine + Orthophosphate (R12958, EC 3.1.3.5). Catalysed by 5'-nucleotidase: PSR63_27390; 5'-nucleotidase: PSR63_19330; 5'/3'-nucleotidase: surE.
- Deoxyinosine <=> Hypoxanthine. Deoxyinosine + Orthophosphate <=> Hypoxanthine + 2-Deoxy-D-ribose 1-phosphate (R02748, EC 2.4.2.1). Catalysed by purine-nucleoside phosphorylase: PSR63_08390, PSR63_08395.
- IDP <=> ITP. ATP + IDP <=> ADP + ITP (R00722, EC 2.7.4.6). Catalysed by nucleoside-diphosphate kinase: ndk.
- dAMP <=> dADP. ATP + dAMP <=> ADP + dADP (R01547, EC 2.7.4.3). Catalysed by adenylate kinase: PSR63_14185, PSR63_14405.
- dAMP => Deoxyadenosine. dAMP + H2O <=> Deoxyadenosine + Orthophosphate (R02088, EC 3.1.3.5). Catalysed by 5'-nucleotidase: PSR63_27390; 5'-nucleotidase: PSR63_19330; 5'/3'-nucleotidase: surE.
- Deoxyadenosine <=> Adenine. Deoxyadenosine + Orthophosphate <=> Adenine + 2-Deoxy-D-ribose 1-phosphate (R02557, EC 2.4.2.1). Catalysed by purine-nucleoside phosphorylase: PSR63_08390, PSR63_08395.

Name of this pathway: Nucleotide metabolism - Bremerella sp. P1
KEGG pathway brem01232
Class: Pathway map

Modules complete in this genome
- Adenine ribonucleotide biosynthesis, IMP => ADP,ATP (M00049)
- Guanine ribonucleotide biosynthesis, IMP => GDP,GTP (M00050)
- Pyrimidine ribonucleotide biosynthesis, UMP => UDP/UTP,CDP/CTP (M00052)
- Deoxyribonucleotide biosynthesis, ADP/GDP/CDP/UDP => dATP/dGTP/dCTP/dUTP (M00053)
